Sulfur metabolism in Saccharomyces cerevisiae S288C
Subsystem of The Consensus Genome-Scale Metabolic Model of Yeast (hongzhonglu/digital_cell_course), a genome-scale metabolic model of Saccharomyces cerevisiae S288C. It holds 13 reactions and 12 genes.

1. thiosulfate:cyanide sulfurtranserase, EC 2.8.1.1, 2.8.1.-
   hydrogen cyanide + thiosulfate <-> 2 H+ + sulphite + thiocyanate  (mitochondrion)
   Genes: TUM1 or RDL1 or RDL2
   Note: added after new annotation (PR #142) | MetaNetX ID curated (PR #220) | model.S(606,3687) curated (PR #222)

2. hypotaurine:NAD+ oxidoreductase, EC 1.8.1.3
   H2O + NAD + hypotaurine -> H+ + NADH + taurine  (cytoplasm)
   Note: added after the Biolog update (PR #149); rhea:17385;cysteamine S-phosphate_P Source

3. FMNH2-dependent alkanesulfonate monooxygenase, EC 1.14.14.5
   FMNH2 + oxygen + 2-hydroxyethane-1-sulfonate -> FMN + glycolaldehyde + 2 H+ + H2O + sulphite  (cytoplasm)
   Note: added after the Biolog update (PR #149); rhea:29715;2-hydroxyethane-1-sulfonate_S Source | model.S(601,3793) curated (PR #222)

4. sulfite reductase (NADPH2), EC 1.8.1.2
   4 H+ + 3 NADPH + sulphite -> 3 H2O + hydrogen sulfide + 3 NADP(+)  (cytoplasm)
   Genes: MET10 and MET5
   Note: model.S(601,786) curated (PR #222)

5. Hydrogen sulfide oxidation
   hydrogen sulfide + 2 oxygen -> H+ + sulphate  (cytoplasm)
   Note: added after the Biolog update (PR #149); general sulfur metabolism_S Source

6. sulfate adenylyltransferase (ADP), EC 2.7.7.5, 2.7.7.53
   ADP + H+ + sulphate -> 5'-adenylyl sulfate + phosphate  (cytoplasm)
   Genes: APA1
   Evidence: PMID 2556364

7. adenylyl-sulfate kinase, EC 2.7.1.25
   5'-adenylyl sulfate + ATP -> 3'-phospho-5'-adenylyl sulfate + ADP + H+  (cytoplasm)
   Genes: MET14
   Evidence: PMID 1654509

8. phosphoadenylyl-sulfate reductase (thioredoxin), EC 1.8.4.8
   3'-phospho-5'-adenylyl sulfate + TRX1 -> adenosine 3',5'-bismonophosphate + H+ + sulphite + TRX1 disulphide  (cytoplasm)
   Genes: (TRX2 and MET16) or (TRX1 and MET16)
   Evidence: PMID 2203779
   Note: model.S(601,680) curated (PR #222)

9. 3',5'-bisphosphate nucleotidase, EC 3.1.3.7
   adenosine 3',5'-bismonophosphate + H2O -> AMP + phosphate  (cytoplasm)
   Genes: MET22
   Evidence: PMID 7809627

10. 3-mercaptopyruvate sulfurtransferase, EC 2.8.1.2
   TRX1 + 3-mercaptopyruvate <-> hydrogen sulfide + pyruvate + TRX1 disulphide  (cytoplasm)
   Genes: TUM1
   Note: Sulfur volatiles curation (PR #296)

11. trithionate thiosulfohydrolase, EC 3.12.1.1
   H2O + trithionate <-> sulphate + thiosulfate  (cytoplasm)
   Note: Sulfur volatiles curation (PR #296)

12. L-cysteine hydrogen-sulfide-lyase (deaminating; pyruvate-forming), EC 4.4.1.28
   H2O + L-cysteine <-> ammonium + pyruvate + hydrogen sulfide  (mitochondrion)
   Genes: IRC7
   Note: Sulfur volatiles curation (PR #296)

13. L-cysteine:2-oxoglutarate aminotransferase, EC 2.6.1.1
   2-oxoglutarate + L-cysteine <-> L-glutamate + 3-mercaptopyruvate  (cytoplasm)
   Note: Sulfur volatiles curation (PR #296)